Pathway: Two-component system - Chlamydia trachomatis RC-L2/55
KEGG pathway ctrc02020
Organism: Chlamydia trachomatis RC-L2/55 (Prokaryotes > Bacteria > Chlamydiota > Chlamydia)
Derived from the reference map by orthology, which does not show that the pathway is active here.
Only part of this genome's gene assignments is listed here.
Class: Environmental Information Processing > Signal transduction

Two-component signal transduction systems enable bacteria to sense, respond, and adapt to changes in their environment or in their intracellular state. Each two-component system consists of a sensor protein-histidine kinase (HK) and a response regulator (RR). In the prototypical two-component pathway, the sensor HK phosphorylates its own conserved His residue in response to a signal(s) in the environment. Subsequently, the phosphoryl group of HK is transferred onto a specific Asp residue on the RR. The activated RR can then effect changes in cellular physiology, often by regulating gene expression. Two-component pathways thus often enable cells to sense and respond to stimuli by inducing changes in transcription.

Interactions and regulation (reference wiring, genes placed by orthology):
  Key: -> activation, -| inhibition, => induced expression, =| repressed expression, --- binding, -+- dissociation, ..> indirect effect, -/- lost interaction, ... state change.
  Acetoacetate is linked to CTRC55_02455 [atoS] (relation type not given)

Genes:
  CTRC55_00075: cytochrome d ubiquinol oxidase subunit I [K00425; EC 7.1.1.7]
  CTRC55_00080: cytochrome d ubiquinol oxidase subunit II [K00426; EC 7.1.1.7]
  CTRC55_00330: RNA polymerase sigma factor sigma-28 [K02405]
  CTRC55_04395: serine protease [K04771; EC 3.4.21.107]
  CTRC55_02455: two component regulator, histidine kinase [K07710; EC 2.7.13.3]
